Purine metabolism in an organism or community that the file does not name
Subsystem of Selenomonas_5 (cgj-tang/MAMBO_MCMC_run), a genome-scale metabolic model of an organism or community that the file does not name. It holds 41 reactions and 24 genes.
The model file names no subsystems; reactions are grouped by the subsystem or pathway that their identifiers have in BiGG, VMH, KEGG or MetaCyc, so a group may be only a fragment of its pathway.

- ATP + trdrd → H2O + dATP + trdox in the cytosol_0. Ribonucleotide reductase: ATP (EC 1.17.4.2), encoded by (kb|g.2532.peg.1206) or (kb|g.2532.peg.1864).
- ATP + dADP ⇌ ADP + dATP in the cytosol_0. ATP:nucleoside-diphosphate phosphatransferase (EC 2.7.4.6), encoded by kb|g.2532.peg.1763.
- Phosphate + H+ + Xanthosine ⇌ XAN + Ribose 1-phosphate in the cytosol_0. Xanthosine:orthophosphate ribosyltransferase (EC 2.4.2.-, 2.4.2.1), encoded by kb|g.2532.peg.1470.
- PRPP + XAN → PPi + XMP in the cytosol_0. XMP:pyrophosphate phosphoribosyltransferase (EC 2.4.2.22, 2.4.2.8), encoded by kb|g.2532.peg.1137.
- H2O + ATP + L-Glutamine + XMP → PPi + AMP + L-Glutamate + H+ + GMP in the cytosol_0. Xanthosine-5'-phosphate:L-glutamine amido-ligase (AMP-forming) (EC 6.3.5.2), encoded by kb|g.2532.peg.499.
- ATP + GMP ⇌ ADP + GDP in the cytosol_0. ATP:(d)GMP phosphotransferase (EC 2.7.4.8), encoded by kb|g.2532.peg.1544.
- H2O + NAD + IMP ⇌ NADH + H+ + XMP in the cytosol_0. IMP:NAD+ oxidoreductase (EC 1.1.1.205), encoded by kb|g.2532.peg.624.
- Phosphate + H+ + Adenosine ⇌ Adenine + Ribose 1-phosphate in the cytosol_0. Adenosine:orthophosphate ribosyltransferase (EC 2.4.2.1), encoded by kb|g.2532.peg.1470.
- H2O + H+ + Adenine ⇌ NH3 + HYXN in the cytosol_0. Adenine aminohydrolase (EC 3.5.4.2), encoded by kb|g.2532.peg.1870.
- PRPP + HYXN → PPi + IMP in the cytosol_0. IMP:pyrophosphate phosphoribosyltransferase (EC 2.4.2.8), encoded by kb|g.2532.peg.1137.
- H2O + IMP ⇌ FAICAR in the cytosol_0. IMP 1,2-hydrolase (decyclizing) (EC 2.1.2.3, 3.5.4.10), encoded by ((kb|g.2532.peg.369) or (kb|g.2532.peg.1495)) and ((kb|g.2532.peg.369) or (kb|g.2532.peg.1495)).
- 10-Formyltetrahydrofolate + AICAR ⇌ Tetrahydrofolate + FAICAR in the cytosol_0. 10-Formyltetrahydrofolate:5'-phosphoribosyl-5-amino-4- (EC 2.1.2.3), encoded by ((kb|g.2532.peg.369) or (kb|g.2532.peg.1495)) and ((kb|g.2532.peg.369) or (kb|g.2532.peg.1495)).
- 10-Formyltetrahydrofolate + GAR ⇌ H+ + Tetrahydrofolate + N-Formyl-GAR in the cytosol_0. 10-Formyltetrahydrofolate:5'-phosphoribosylglycinamide (EC 2.1.2.2), encoded by kb|g.2532.peg.677.
- H2O + ATP + L-Glutamine + N-Formyl-GAR → ADP + Phosphate + L-Glutamate + H+ + 5'-Phosphoribosylformylglycinamidine in the cytosol_0. 5'-Phosphoribosylformylglycinamide:L-glutamine amido-ligase (EC 6.3.5.3), encoded by unknown gene and (kb|g.2532.peg.1362) and (kb|g.2532.peg.1362).
- ATP + 5'-Phosphoribosylformylglycinamidine ⇌ ADP + Phosphate + H+ + AIR in the cytosol_0. 2-(Formamido)-N1-(5-phosphoribosyl)acetamidine cyclo-ligase (EC 6.3.3.1), encoded by kb|g.2532.peg.537.
- Phosphate + H+ + Deoxyinosine ⇌ HYXN + deoxyribose-1-phosphate in the cytosol_0. Deoxyinosine:orthophosphate ribosyltransferase (EC 2.4.2.1, 2.4.2.4), encoded by kb|g.2532.peg.1470.
- Phosphate + H+ + Inosine ⇌ HYXN + Ribose 1-phosphate in the cytosol_0. inosine:orthophosphate ribosyltransferase (EC 2.4.2.1, 2.4.2.15), encoded by kb|g.2532.peg.1470.
- Phosphate + H+ + Guanosine ⇌ Guanine + Ribose 1-phosphate in the cytosol_0. guanosine:orthophosphate ribosyltransferase (EC 2.4.2.1, 2.4.2.15), encoded by kb|g.2532.peg.1470.
- Phosphate + H+ + Deoxyguanosine ⇌ Guanine + deoxyribose-1-phosphate in the cytosol_0. Deoxyguanosine:orthophosphate ribosyltransferase (EC 2.4.2.1, 2.4.2.4), encoded by kb|g.2532.peg.1470.
- PRPP + Guanine → PPi + GMP in the cytosol_0. GMP:pyrophosphate phosphoribosyltransferase (EC 2.4.2.22, 2.4.2.7, 2.4.2.8), encoded by kb|g.2532.peg.1137.
- Phosphate + H+ + Deoxyadenosine ⇌ Adenine + deoxyribose-1-phosphate in the cytosol_0. Deoxyadenosine:orthophosphate ribosyltransferase (EC 2.4.2.1), encoded by kb|g.2532.peg.1470.
- PRPP + Adenine → PPi + AMP in the cytosol_0. AMP:pyrophosphate phosphoribosyltransferase (EC 2.4.2.7, 2.4.2.8), encoded by kb|g.2532.peg.1595.
- ATP + GTP ⇌ AMP + Guanosine 5'-triphosphate,3'-diphosphate in the cytosol_0. ATP:GTP 3'-pyrophosphotransferase (EC 2.7.6.5), encoded by kb|g.2532.peg.475.
- ATP + dAMP ⇌ ADP + dADP in the cytosol_0. ATP:AMP phosphotransferase (EC 2.7.4.11, 2.7.4.3), encoded by kb|g.2532.peg.1078.
- ATP + L-Aspartate + 5'-Phosphoribosyl-4-carboxy-5-aminoimidazole → ADP + Phosphate + 2 H+ + SAICAR in the cytosol_0. 1-(5-Phosphoribosyl)-5-amino-4-carboxyimidazole:L-aspartate ligase (EC 6.3.2.6), encoded by kb|g.2532.peg.234.
- SAICAR ⇌ Fumarate + AICAR in the cytosol_0. 1-(5'-Phosphoribosyl)-5-amino-4-(N-succinocarboxamide)-imidazole (EC 4.3.2.2), encoded by kb|g.2532.peg.1373.
- Adenylosuccinate ⇌ AMP + Fumarate in the cytosol_0. N6-(1,2-Dicarboxyethyl)AMP AMP-lyase (EC 4.3.2.2), encoded by kb|g.2532.peg.1373.
- H2O + ADPribose → AMP + ribose-5-phosphate in the cytosol_0. ADPribose ribophosphohydrolase (EC 3.6.1.-, 3.6.1.13, 3.6.1.21), encoded by kb|g.2532.peg.311.
- ATP + IDP ⇌ ADP + ITP in the cytosol_0. ATP:nucleoside-diphosphate phosphatransferase (EC 2.7.4.6), encoded by kb|g.2532.peg.1763.
- GTP + trdrd → H2O + dGTP + trdox in the cytosol_0. Ribonucleotide reductase: GTP (EC 1.17.4.2), encoded by (kb|g.2532.peg.1206) or (kb|g.2532.peg.1864).
- H2O + dGTP ⇌ H+ + Deoxyguanosine + Triphosphate in the cytosol_0. dGTP triphosphohydrolase (EC 3.1.5.1), encoded by kb|g.2532.peg.621.
- ATP + dGDP ⇌ ADP + dGTP in the cytosol_0. ATP:nucleoside-diphosphate phosphatransferase (EC 2.7.4.6), encoded by kb|g.2532.peg.1763.
- H2O + L-Glutamine + PRPP → PPi + L-Glutamate + 5-Phosphoribosylamine in the cytosol_0. 5-Phosphoribosylamine:pyrophosphate phosphoribosyltransferase (EC 2.4.2.14), encoded by kb|g.2532.peg.838.
- ATP + Glycine + 5-Phosphoribosylamine → ADP + Phosphate + H+ + GAR in the cytosol_0. 5-Phospho-D-ribosylamine:glycine ligase (ADP-forming) (EC 6.3.4.13), encoded by kb|g.2532.peg.146.
- ATP + AMP ⇌ 2 ADP in the cytosol_0. ATP:AMP phosphotransferase (EC 2.7.4.3), encoded by kb|g.2532.peg.1078.
- H+ + 5'-Phosphoribosyl-4-carboxy-5-aminoimidazole → CO2 + AIR in the cytosol_0. 1-(5-Phospho-D-ribosyl)-5-amino-4-imidazolecarboxylate carboxy-lyase (EC 4.1.1.21), encoded by kb|g.2532.peg.189.
- ATP + dGMP ⇌ ADP + dGDP in the cytosol_0. ATP:(d)GMP phosphotransferase (EC 2.7.4.12, 2.7.4.8), encoded by kb|g.2532.peg.1544.
- ATP + GDP ⇌ ADP + GTP in the cytosol_0. ATP:nucleoside-diphosphate phosphatransferase (EC 2.7.4.6), encoded by kb|g.2532.peg.1763.
- H2O + ATP → ADP + Phosphate + H+ in the cytosol_0. ATP phosphohydrolase (protein-secreting) (EC 3.6.1.15, 3.6.1.3, 3.6.1.5), encoded by unknown gene.
- H+ + 5-Hydroxy-2-oxo-4-ureido-2,5-dihydro-1H-imidazole-5-carboxylate → CO2 + (R)-Allantoin in the cytosol_0. rxn04457, encoded by unknown gene.
- H+ + 5-Hydroxy-2-oxo-4-ureido-2,5-dihydro-1H-imidazole-5-carboxylate → CO2 + Allantoin in the cytosol_0. rxn04456 (EC 4.1.1.-), encoded by unknown gene.